# Cardiolipin Biosynthesis CL(15:1(11Z)/15:1(11Z)/18:0/18:1(11Z)) (SMP0011014, PW011872)

Organism: Saccharomyces cerevisiae
Category: Metabolic

## Description
The biosynthesis of cardiolipin (CL) begins in the endoplasmic reticulum. Glycerone phosphate interacts with an NADPH resulting in the release of NADP and glycerol 3-phosphate. Glycerol 3-phosphate reacts with glycerol-3-phosphate O-acyltransferase resulting in the release of 1-acyl-sn-glycerol 3-phosphate (lysophosphatidic acid or LysoPA). The resulting compound reacts with an acyl-CoA via lysophosphatidate acyltransferase, resulting in the release of a phosphatidic acid (PA or 1,2-diacyl-sn-glycerol 3-phosphate). Phosphatidic acid is transported to the mitochondrial outer membrane. Once in, it gets transported into the mitochondrial inner membrane. The phosphatidic acid reacts with cytidine triphosphate through a phosphatidate cytidyltransferase resulting in the release of a CDP-diacylglycerol (CDP-DG). The resulting compound reacts with a glycerol 3-phosphate through a CDP-diacylglycerol-glycerol-3-phosphate 3-phosphatidyltransferase resulting in the release of cytidine monophosphate and phosphatidylglycerophosphate (PGP). PGP reacts with phosphatidylglycerophosphatase GEP4 resulting in the release of phosphatidylglycerol (PG). PG reacts with a CDP-DG through a cardiolipin synthase resulting in the release of CL and cytidine monophosphate. Cardiolipin remodelling begins with the removal of an acyl chain to form 1-monolysocardiolipin (1-MLCL) via the lipase Cld1p. This is followed by the enzyme Taz1p transferring an acyl chain from a phospholipid (e.g. phosphatidylcholine) to reform cardiolipin.

## Reactions and transport
1. Hydrogen Ion + Glycerone phosphate + NADPH => NADP + Glycerol 3-phosphate
2. (2E)-Hexadecenoyl-CoA + Glycerol 3-phosphate => Coenzyme A + 1-palmitoylglycerol 3-phosphate; catalysed by Glycerol-3-phosphate O-acyltransferase (GPT2, SCT1)
3. Palmityl-CoA + 1-palmitoylglycerol 3-phosphate => Coenzyme A + PA(15:1(11Z)/15:1(11Z)); catalysed by oleoyl-CoA: lysophosphatidate acyltransferase (LOA1, ALE1, TGL4, SLC1, TGL5)
4. Transport: PA(15:1(11Z)/15:1(11Z)) [Mitochondrial Outer Membrane] => PA(15:1(11Z)/15:1(11Z)) [Inner Membrane]; transporter: Ups1/Mdm35p heterodimer (UPS1, MDM35)
5. Transport: PA(15:1(11Z)/15:1(11Z)) [Endoplasmic Reticulum] => PA(15:1(11Z)/15:1(11Z)) [Mitochondrial Outer Membrane]; transporter: ERMES COMPLEX (MMM1, MDM12, MDM10, MDM34)
6. Cytidine triphosphate + PA(15:1(11Z)/15:1(11Z)) + Hydrogen Ion => CDP-DG(15:1(11Z)/15:1(11Z)) + Pyrophosphate; catalysed by Phosphatidate cytidylyltransferase (CDS1, TAM41); EC 2.7.7.41
7. CDP-DG(15:1(11Z)/15:1(11Z)) + Glycerol 3-phosphate => Cytidine monophosphate + Hydrogen Ion + PGP(15:1(11Z)/15:1(11Z)); catalysed by CDP-diacylglycerol--glycerol-3-phosphate 3-phosphatidyltransferase (PGS1); EC 2.7.8.5
8. Water + PGP(15:1(11Z)/15:1(11Z)) => PG(15:1(11Z)/15:1(11Z)) + Phosphate; catalysed by Phosphatidylglycerophosphatase GEP4, mitochondrial (GEP4); EC 3.1.3.27
9. PG(15:1(11Z)/15:1(11Z)) + CDP-DG(18:0/18:1(11Z)) => Cytidine monophosphate + Hydrogen Ion + CL(15:1(11Z)/15:1(11Z)/18:0/18:1(11Z)); catalysed by Cardiolipin synthase (CMP-forming) (CRD1); EC 2.7.8.41
10. CL(15:1(11Z)/15:1(11Z)/18:0/18:1(11Z)) => CL(15:1(11Z)/15:1(11Z)/18:0/18:1(11Z)) (the change is not specified)
11. CL(15:1(11Z)/15:1(11Z)/18:0/18:1(11Z)) => 1-MLCL(0:0/16:0/16:0/16:0); catalysed by lipase Cldp1 (CENPK1137D_3078)
12. 1-MLCL(0:0/16:0/16:0/16:0) => 2-MLCL(16:0/16:0/16:0/0:0)
13. 2-MLCL(16:0/16:0/16:0/0:0) => 2-MLCL(16:0/16:0/16:0/0:0) (the change is not specified)
14. 2-MLCL(16:0/16:0/16:0/0:0) => CL(15:1(11Z)/15:1(11Z)/18:0/18:1(11Z)); catalysed by transacylase Taz1p (CENPK1137D_1833)

## Proteins
Glycerol-3-phosphate O-acyltransferase 2 (GPT2, P36148); Glycerol-3-phosphate O-acyltransferase 1 (SCT1, P32784); acyl-CoA:lyso-phospholipid acyltransferase (ALE1, Q08548); Probable 1-acyl-sn-glycerol-3-phosphate acyltransferase (SLC1, P33333); Lipase 4 (TGL4, P36165); Lysophosphatidic acid:oleoyl-CoA acyltransferase 1 (LOA1, Q06508); Lipase 5 (TGL5, Q12043); CDP-diacylglycerol--glycerol-3-phosphate 3-phosphatidyltransferase (PGS1, P25578); Phosphatidate cytidylyltransferase, mitochondrial (TAM41, P53230); Phosphatidylglycerophosphatase GEP4, mitochondrial (GEP4, P38812); Protein UPS1, mitochondrial (UPS1, Q05776); Mitochondrial distribution and morphology protein 34 (MDM34, P53083); Phosphatidate cytidylyltransferase (CDS1, P38221); Mitochondrial distribution and morphology protein 35 (MDM35, O60200); Maintenance of mitochondrial morphology protein 1 (MMM1, P41800); Mitochondrial distribution and morphology protein 10 (MDM10, P18409); Mitochondrial distribution and morphology protein 12 (MDM12, Q92328); Cardiolipin synthase (CMP-forming) (CRD1, Q07560); lipase Cldp1 (CENPK1137D_3078, N1P9W4); transacylase Taz1p (CENPK1137D_1833, N1NWI7)

## Metabolites
(2E)-Hexadecenoyl-CoA; 1-MLCL(0:0/16:0/16:0/16:0); 1-palmitoylglycerol 3-phosphate; 2-MLCL(16:0/16:0/16:0/0:0); CDP-DG(15:1(11Z)/15:1(11Z)); CDP-DG(18:0/18:1(11Z)); CL(15:1(11Z)/15:1(11Z)/18:0/18:1(11Z)); Coenzyme A; Cytidine monophosphate; Cytidine triphosphate; Glycerol 3-phosphate; Glycerone phosphate; Hydrogen Ion; NADP; NADPH; PA(15:1(11Z)/15:1(11Z)); PG(15:1(11Z)/15:1(11Z)); PGP(15:1(11Z)/15:1(11Z)); Palmityl-CoA; Phosphate; Pyrophosphate; Water